eco_Lim_v7 (matthewmoore1/Limonene-Project): Cofactor and Prosthetic Group Biosynthesis (part 2 of 2)
Organism: Escherichia coli str. K-12 substr. MG1655
218 reactions and 178 genes.
The model file names no subsystems; reactions are grouped by the subsystem or pathway that their identifiers have in BiGG, VMH, KEGG or MetaCyc, so a group may be only a fragment of its pathway.

105. uroporphyrinogen decarboxylase (uroporphyrinogen III), EC 4.1.1.37
   4 H+ + Uroporphyrinogen III => 4 CO2 + Coproporphyrinogen III  (cytoplasm)
   Genes: hemE [b3997]

106. coproporphyrinogen oxidase (O2 required), EC 1.3.3.3
   Coproporphyrinogen III + 2 H+ + O2 => 2 CO2 + 2 H2O + Protoporphyrinogen IX  (cytoplasm)
   Genes: hemF [b2436]

107. protoporphyrinogen oxidase (aerobic), EC 1.3.3.4
   1.5 O2 + Protoporphyrinogen IX => 3 H2O + Protoporphyrin  (cytoplasm)
   Genes: hemG [b3850]

108. protoporphyrinogen oxidase (anaerobic), EC 1.3.3.4
   3 Fumarate + Protoporphyrinogen IX => Protoporphyrin + 3 Succinate  (cytoplasm)
   Genes: hemG [b3850]

109. Oxygen Independent coproporphyrinogen-III oxidase, EC 1.3.98.3, 1.3.99.22
   2 S-Adenosyl-L-methionine + Coproporphyrinogen III => 2 CO2 + 2 5'-Deoxyadenosine + 2 L-Methionine + Protoporphyrinogen IX  (cytoplasm)
   Genes: hemN [b3867]

110. O-Phospho-4-hydroxy-L-threonine:2-oxoglutarate aminotransferase, EC 2.6.1.52
   L-Glutamate + 2-Oxo-3-hydroxy-4-phosphobutanoate <=> 2-Oxoglutarate + O-Phospho-4-hydroxy-L-threonine  (cytoplasm)
   Genes: serC [b0907]

111. 2-succinyl-5-enolpyruvyl-6-hydroxy-3-cyclohexene-1-carboxylate synthase, EC 2.2.1.9
   2-Oxoglutarate + H+ + Isochorismate => 2-succinyl-5-enolpyruvyl-6-hydroxy-3-cyclohexene-1-carboxylate + CO2  (cytoplasm)
   Genes: menD [b2264]

112. 2-succinyl-6-hydroxy-2,4-cyclohexadiene 1-carboxylate synthase, EC 4.2.99.20
   2-succinyl-5-enolpyruvyl-6-hydroxy-3-cyclohexene-1-carboxylate => 2-Succinyl-6-hydroxy-2,4-cyclohexadiene-1-carboxylate + Pyruvate  (cytoplasm)
   Genes: menH [b2263]

113. O-succinylbenzoate-CoA synthase, EC 4.2.1.113
   2-Succinyl-6-hydroxy-2,4-cyclohexadiene-1-carboxylate => H2O + o-Succinylbenzoate  (cytoplasm)
   Genes: menC [b2261]

114. o-succinylbenzoate-CoA ligase, EC 6.2.1.26
   ATP + CoA + o-Succinylbenzoate => AMP + Diphosphate + O-Succinylbenzoyl-CoA  (cytoplasm)
   Genes: menE [b2260]

115. 1,4-dihydroxy-2-napthoyl-CoA synthase
   H+ + O-Succinylbenzoyl-CoA => 1,4-dihydroxy-2-napthoyl-CoA + H2O  (cytoplasm)
   Genes: menB [b2262]

116. 1,4-dihydroxy-2-napthoyl-CoA thioesterase
   1,4-dihydroxy-2-napthoyl-CoA + H2O => CoA + 1,4-Dihydroxy-2-naphthoate + H+  (cytoplasm)
   Genes: ybgC [b0736]

117. 4-Hydroxy-L-threonine synthase, EC 4.2.3, 4.2.3.1
   H2O + O-Phospho-4-hydroxy-L-threonine => 4-Hydroxy-L-threonine + Phosphate  (cytoplasm)
   Genes: thrC [b0004]

118. 4-amino-2-methyl-5-phosphomethylpyrimidine synthetase
   5-amino-1-(5-phospho-D-ribosyl)imidazole + H2O + NAD+ => 4-Amino-2-methyl-5-phosphomethylpyrimidine + 2 Formate + 3 H+ + NADH  (cytoplasm)
   Genes: thiC [b3994]

119. phosphomethylpyrimidine kinase, EC 2.7.4.7
   4-Amino-2-methyl-5-phosphomethylpyrimidine + ATP => 2-Methyl-4-amino-5-hydroxymethylpyrimidine diphosphate + ADP  (cytoplasm)
   Genes: thiD [b2103]

120. 2-Methyl-4-amino-5-hydroxymethylpyrimidine diphosphatase
   2-Methyl-4-amino-5-hydroxymethylpyrimidine diphosphate + H2O => 4-Amino-2-methyl-5-phosphomethylpyrimidine + H+ + Phosphate  (cytoplasm)
   Genes: cof [b0446] or nudJ [b1134]

121. aspartate 1-decarboxylase, EC 4.1.1.11, 4.1.1.15
   L-Aspartate + H+ => beta-Alanine + CO2  (cytoplasm)
   Genes: panD [b0131]

122. pantothenate synthase, EC 6.3.2.1
   beta-Alanine + ATP + (R)-Pantoate => AMP + H+ + (R)-Pantothenate + Diphosphate  (cytoplasm)
   Genes: panC [b0133]

123. pantothenate kinase, EC 2.7.1.33
   ATP + (R)-Pantothenate => D-4'-Phosphopantothenate + ADP + H+  (cytoplasm)
   Genes: coaA [b3974]

124. phosphopantothenate-cysteine ligase, EC 6.3.2.5
   D-4'-Phosphopantothenate + CTP + L-Cysteine => N-((R)-4-Phosphopantothenoyl)-L-cysteine + CMP + H+ + Diphosphate  (cytoplasm)
   Genes: dfp [b3639]

125. phosphopantothenoylcysteine decarboxylase, EC 4.1.1.36
   N-((R)-4-Phosphopantothenoyl)-L-cysteine + H+ => CO2 + Pantetheine 4'-phosphate  (cytoplasm)
   Genes: dfp [b3639]

126. pantetheine-phosphate adenylyltransferase, EC 2.7.7.3
   ATP + H+ + Pantetheine 4'-phosphate => Dephospho-CoA + Diphosphate  (cytoplasm)
   Genes: coaD [b3634]

127. dephospho-CoA kinase, EC 2.7.1.24
   ATP + Dephospho-CoA => ADP + CoA + H+  (cytoplasm)
   Genes: coaE [b0103]

128. triphosphoribosyl-dephospho-CoA synthase, EC 2.4.2.52
   ATP + Dephospho-CoA => 2'-(5''-triphosphoribosyl)-3'-dephospho-CoA + Adenine  (cytoplasm)
   Genes: citG [b0613]

129. L-aspartate oxidase
   L-Aspartate + Ubiquinone-8 => H+ + Iminoaspartate + Ubiquinol-8  (cytoplasm)
   Genes: nadB [b2574]

130. quinolinate synthase, EC 2.5.1.72
   Dihydroxyacetone phosphate + Iminoaspartate => 2 H2O + Phosphate + Quinolinate  (cytoplasm)
   Genes: nadA [b0750]

131. nicotinate-nucleotide diphosphorylase (carboxylating), EC 2.4.2.19
   2 H+ + 5-Phospho-alpha-D-ribose 1-diphosphate + Quinolinate => CO2 + Nicotinate D-ribonucleotide + Diphosphate  (cytoplasm)
   Genes: nadC [b0109]

132. Nicotinate-nucleotide dimethylbenzimidazole phosphoribosyltransferase, EC 2.4.2.21
   5,6-Dimethylbenzimidazole + Nicotinate D-ribonucleotide => N1-(5-Phospho-alpha-D-ribosyl)-5,6-dimethylbenzimidazole + H+ + Nicotinate  (cytoplasm)
   Genes: cobT [b1991]

133. alpha-ribazole 5-phosphate phosphatase, EC 3.1.3.73
   N1-(5-Phospho-alpha-D-ribosyl)-5,6-dimethylbenzimidazole + H2O => Phosphate + N1-(alpha-D-ribosyl)-5,6-dimethylbenzimidazole  (cytoplasm)
   Genes: cobC [b0638]

134. Adenosylcobalamin 5'-phosphate synthase, EC 2.7.8.26
   Adenosine-GDP-cobinamide + N1-(alpha-D-ribosyl)-5,6-dimethylbenzimidazole => Adenosylcobalamin + GMP + H+  (cytoplasm)
   Genes: cobS [b1992]

135. cob(I)alamin adenosyltransferase, EC 2.5.1.17
   ATP + Cob(I)alamin + H+ <=> Adenosylcobalamin + Inorganic triphosphate  (cytoplasm)
   Genes: btuR [b1270]

136. Cobinamide adenyltransferase, EC 2.5.1.17
   ATP + Cobinamide + H+ <=> Adenosyl cobinamide + Inorganic triphosphate  (cytoplasm)
   Genes: btuR [b1270]

137. Adenosyl cobinamide kinase, EC 2.7.1.156
   Adenosyl cobinamide + ATP => Adenosyl cobinamide phosphate + ADP + H+  (cytoplasm)
   Genes: cobU [b1993]

138. Adenosyl cobinamide phosphate guanyltransferase, EC 2.7.7.62
   Adenosyl cobinamide phosphate + GTP + H+ => Adenosine-GDP-cobinamide + Diphosphate  (cytoplasm)
   Genes: cobU [b1993]

139. nicotinic acid mononucleotide pyrophosphorylase, EC 6.3.4.21
   ATP + H2O + Nicotinate + 5-Phospho-alpha-D-ribose 1-diphosphate => ADP + Nicotinate D-ribonucleotide + Phosphate + Diphosphate  (cytoplasm)
   Genes: pncB [b0931]

140. L-aspartate oxidase
   L-Aspartate + Menaquinone 8 => H+ + Iminoaspartate + Menaquinol 8  (cytoplasm)
   Genes: nadB [b2574]

141. L-aspartate oxidase, EC 1.5.99
   L-Aspartate + Fumarate => H+ + Iminoaspartate + Succinate  (cytoplasm)
   Genes: nadB [b2574]

142. L-aspartate oxidase, EC 1.4.3.16
   L-Aspartate + O2 => Hydrogen peroxide + H+ + Iminoaspartate  (cytoplasm)
   Genes: nadB [b2574]

143. Biotin sulfoxide reductase
   d-biotin d-sulfoxide + H+ + NADH => Biotin + H2O + NAD+  (cytoplasm)
   Genes: bisC [b3551]

144. Biotin sulfoxide reductase, EC 1.-.-.-
   d-biotin d-sulfoxide + H+ + NADPH => Biotin + H2O + NADP+  (cytoplasm)
   Genes: bisC [b3551]

145. Chorismate pyruvate lyase, EC 4.1.3.40
   chorismate => 4-Hydroxybenzoate + Pyruvate  (cytoplasm)
   Genes: ubiC [b4039]

146. cyclic pyranopterin monophosphate synthase, EC 4.1.99.18
   GTP + H2O => cyclic pyranopterin monophosphate + Diphosphate  (cytoplasm)
   Genes: moaA [b0781] and moaC [b0783]

147. 3,4-Dihydroxy-2-butanone-4-phosphate synthase, EC 4.1.99.12
   D-Ribulose 5-phosphate => 3,4-dihydroxy-2-butanone 4-phosphate + Formate + H+  (cytoplasm)
   Genes: ribB [b3041]

148. riboflavin synthase, EC 2.5.1.78, 2.5.1.9
   4-(1-D-Ribitylamino)-5-aminouracil + 3,4-dihydroxy-2-butanone 4-phosphate => 6,7-Dimethyl-8-(1-D-ribityl)lumazine + 2 H2O + Phosphate  (cytoplasm)
   Genes: ribC [b1662]

149. riboflavin synthase, EC 2.5.1.9
   2 6,7-Dimethyl-8-(1-D-ribityl)lumazine => 4-(1-D-Ribitylamino)-5-aminouracil + Riboflavin  (cytoplasm)
   Genes: ribE [b0415]

150. flavin reductase, EC 1.5.1.30, 1.5.1.41
   H+ + NADPH + Riboflavin => NADP+ + Reduced riboflavin  (cytoplasm)
   Genes: fre [b3844] or (cysI [b2763] and cysJ [b2764])

151. flavin reductase (NAD), EC 1.5.1.36, 1.5.1.41
   H+ + NADH + Riboflavin => NAD+ + Reduced riboflavin  (cytoplasm)
   Genes: fre [b3844]

152. riboflavin kinase, EC 2.7.1.26
   ATP + Riboflavin => ADP + FMN + H+  (cytoplasm)
   Genes: ribF [b0025]

153. FMN adenylyltransferase, EC 2.7.7.2
   ATP + FMN + H+ => FAD + Diphosphate  (cytoplasm)
   Genes: ribF [b0025]

154. FMN reductase, EC 1.5.1.-, 1.5.1.36, 1.5.1.39
   FMN + H+ + NADH => Reduced FMN + NAD+  (cytoplasm)
   Genes: ssuE [b0937] or fre [b3844]

155. FMN reductase, EC 1.5.1.-, 1.5.1.38, 1.5.1.39
   FMN + H+ + NADPH => Reduced FMN + NADP+  (cytoplasm)
   Genes: fre [b3844] or ssuE [b0937] or (cysI [b2763] and cysJ [b2764])

156. 2,3-dihydroxybenzoylserine hydrolase
   2,3-dihydroxybenzoylserine + H2O => 2,3-Dihydroxybenzoate + L-Serine  (cytoplasm)

157. 2,3-dihydro-2,3-dihydroxybenzoate dehydrogenase, EC 1.3.1.28
   2,3-Dihydro-2,3-dihydroxybenzoate + NAD+ <=> 2,3-Dihydroxybenzoate + H+ + NADH  (cytoplasm)
   Genes: entA [b0596]

158. 2,3-dihydroxybenzoate adenylate synthase, EC 2.7.7.58
   2,3-Dihydroxybenzoate + ATP + H+ => (2,3-Dihydroxybenzoyl)adenylate + Diphosphate  (cytoplasm)
   Genes: entE [b0594]

159. enterochelin synthase
   3 (2,3-Dihydroxybenzoyl)adenylate + 3 L-seryl-AMP => 6 AMP + Enterochelin + 9 H+  (cytoplasm)
   Genes: entD [b0583]

160. (L-seryl)adenylate synthase
   ATP + H+ + L-Serine <=> Diphosphate + L-seryl-AMP  (cytoplasm)
   Genes: entF [b0586]

161. 1-Deoxy-D-xylulose kinase, EC 2.7.1
   ATP + 1-deoxy-D-xylulose => ADP + 1-deoxy-D-xylulose 5-phosphate + H+  (cytoplasm)
   Genes: xylB [b3564]

162. Erythrose 4-phosphate dehydrogenase, EC 1.2.1.72
   D-Erythrose 4-phosphate + H2O + NAD+ <=> 4-Phospho-D-erythronate + 2 H+ + NADH  (cytoplasm)
   Genes: epd [b2927] or gapA [b1779]

163. Erythronate 4-phosphate (4per) dehydrogenase, EC 1.1.1.290
   4-Phospho-D-erythronate + NAD+ <=> H+ + NADH + 2-Oxo-3-hydroxy-4-phosphobutanoate  (cytoplasm)
   Genes: pdxB [b2320]

164. FAD reductase, EC 1.5.1.36, 1.5.1.37, 1.5.1.45
   FAD + H+ + NADH => FADH2 + NAD+  (cytoplasm)
   Genes: fre [b3844]

165. FAD reductase, EC 1.5.1.30, 1.5.1.45
   FAD + H+ + NADPH => FADH2 + NADP+  (cytoplasm)
   Genes: cysI [b2763] and cysJ [b2764]

166. GDP diphosphokinase, EC 2.7.6.5
   ATP + GDP => AMP + H+ + Guanosine 3',5'-bis(diphosphate)  (cytoplasm)
   Genes: relA [b2784] or spoT [b3650]

167. guanosine-3',5'-bis(diphosphate) 3'-diphosphatase, EC 3.1.7.2
   H2O + Guanosine 3',5'-bis(diphosphate) => GDP + Diphosphate  (cytoplasm)
   Genes: spoT [b3650]

168. glutathione hydralase (periplasmic), EC 3.4.19, 3.4.19.13
   Reduced glutathione + H2O => Cys-Gly + L-Glutamate  (periplasm)
   Genes: ggt [b3447]

169. GTP cyclohydrolase I, EC 3.5.4.16
   GTP + H2O => 2-Amino-4-hydroxy-6-(erythro-1,2,3-trihydroxypropyl)dihydropteridine triphosphate + Formate + H+  (cytoplasm)
   Genes: folE [b2153]

170. 6-carboxy-5,6,7,8-tetrahydropterin synthase, EC 4.1.2.50
   2-Amino-4-hydroxy-6-(erythro-1,2,3-trihydroxypropyl)dihydropteridine triphosphate + H2O => Acetaldehyde + 6-carboxy-5,6,7,8-tetrahydropterin + H+ + Inorganic triphosphate  (cytoplasm)
   Genes: queD [b2765]

171. 7-deaza-7-carboxyguanine synthase, EC 4.3.99.3
   6-carboxy-5,6,7,8-tetrahydropterin + H+ => 7-deaza-7-carboxyguanine + Ammonium  (cytoplasm)

172. 7-cyano-7-carbaguanine synthase, EC 6.3.4.20
   ATP + 7-deaza-7-carboxyguanine + Ammonium => ADP + H2O + H+ + Phosphate + 7-cyano-7-carbaguanine  (cytoplasm)
   Genes: queC [b0444]

173. 7-cyano-7-deazaguanine reductase, EC 1.7.1.13
   3 H+ + 2 NADPH + 7-cyano-7-carbaguanine => 2 NADP+ + 7-aminomethyl-7-deazaguanine  (cytoplasm)
   Genes: queF [b2794]

174. dihydroneopterin triphosphate 2'-epimerase, EC 5.1.99.
   2-Amino-4-hydroxy-6-(erythro-1,2,3-trihydroxypropyl)dihydropteridine triphosphate <=> dihydromonapterin-triphosphate  (cytoplasm)
   Genes: folX [b2303]

175. Dihydroneopterin triphosphate pyrophosphatase, EC 3.6.1.67
   2-Amino-4-hydroxy-6-(erythro-1,2,3-trihydroxypropyl)dihydropteridine triphosphate + H2O => Dihydroneopterin monophosphate + H+ + Diphosphate  (cytoplasm)
   Genes: mutT [b0099] or nudB [b1865]

176. Dihydroneopterin monophosphate dephosphorylase, EC 3.6.1, 3.6.1.-
   Dihydroneopterin monophosphate + H2O => Dihydroneopterin + Phosphate  (cytoplasm)

177. dihydroneopterin aldolase reversible, EC 4.1.2.25
   Dihydroneopterin <=> 6-hydroxymethyl dihydropterin + Glycolaldehyde  (cytoplasm)
   Genes: folB [b3058]

178. 6-hydroxymethyl-dihydropterin pyrophosphokinase, EC 2.7.6.3
   6-hydroxymethyl dihydropterin + ATP => 6-hydroxymethyl-dihydropterin pyrophosphate + AMP + H+  (cytoplasm)
   Genes: folK [b0142]

179. Dihydroneopterin epimerase
   Dihydroneopterin <=> Dihydromonapterin  (cytoplasm)
   Genes: folB [b3058]

180. Dihydromonapterin reductase
   Dihydromonapterin + H+ + NADPH => NADP+ + Tetrahydromonapterin  (cytoplasm)
   Genes: folM [b1606]

181. GTP cyclohydrolase II (25drapp), EC 3.5.4.25
   GTP + 3 H2O => 2,5-Diamino-6-(ribosylamino)-4-(3H)-pyrimidinone 5'-phosphate + Formate + 2 H+ + Diphosphate  (cytoplasm)
   Genes: ribA [b1277]

182. diaminohydroxyphosphoribosylaminopryrimidine deaminase (25drapp), EC 3.5.4.26
   2,5-Diamino-6-(ribosylamino)-4-(3H)-pyrimidinone 5'-phosphate + H2O + H+ => 5-Amino-6-(5'-phosphoribosylamino)uracil + Ammonium  (cytoplasm)
   Genes: ribD [b0414]

183. 5-amino-6-(5-phosphoribosylamino)uracil reductase, EC 1.1.1.193
   5-Amino-6-(5'-phosphoribosylamino)uracil + H+ + NADPH => 5-Amino-6-(5'-phosphoribitylamino)uracil + NADP+  (cytoplasm)
   Genes: ribD [b0414]

184. pyrimidine phosphatase, EC 3.1.3.-, 3.1.3.104
   5-Amino-6-(5'-phosphoribitylamino)uracil + H2O => 4-(1-D-Ribitylamino)-5-aminouracil + Phosphate  (cytoplasm)

185. GTP diphosphokinase, EC 2.7.6.5
   ATP + GTP => AMP + Guanosine 3'-diphosphate 5'-triphosphate + H+  (cytoplasm)
   Genes: relA [b2784]

186. guanosine 3'-diphosphate 5'-triphosphate 3'-diphosphatase, EC 3.1.7.2
   Guanosine 3'-diphosphate 5'-triphosphate + H2O => GTP + Diphosphate  (cytoplasm)
   Genes: spoT [b3650]

187. guanosine-5'-triphosphate,3'-diphosphate diphosphatase, EC 3.6.1.11, 3.6.1.40
   Guanosine 3'-diphosphate 5'-triphosphate + H2O => H+ + Phosphate + Guanosine 3',5'-bis(diphosphate)  (cytoplasm)
   Genes: gpp [b3779]

188. hydroxyethylthiazole kinase, EC 2.7.1.50
   4-Methyl-5-(2-hydroxyethyl)-thiazole + ATP => 4-Methyl-5-(2-phosphoethyl)-thiazole + ADP + H+  (cytoplasm)
   Genes: thiM [b2104]

189. hydroxymethylpyrimidine kinase (ATP), EC 2.7.1.49
   4-Amino-5-hydroxymethyl-2-methylpyrimidine + ATP => 4-Amino-2-methyl-5-phosphomethylpyrimidine + ADP + H+  (cytoplasm)
   Genes: thiD [b2103] or pdxK [b2418]

190. isochorismate synthase, EC 5.4.4.2
   chorismate <=> Isochorismate  (cytoplasm)
   Genes: menF [b2265]

191. isochorismatase, EC 3.3.2.1
   H2O + Isochorismate => 2,3-Dihydro-2,3-dihydroxybenzoate + Pyruvate  (cytoplasm)
   Genes: entB [b0595]

192. Lipoate-ATP adenylate transferase, EC 2.7.7.63, 6.3.1.20
   ATP + Lipoate => lipoyl-AMP + Diphosphate  (cytoplasm)
   Genes: lplA [b4386]

193. Lipoyl-adenylate protein ligase
   lipoyl-AMP => AMP + lipoate (protein bound)  (cytoplasm)
   Genes: lplA [b4386]

194. Lipoyl(octanoyl) transferase
   H+ + Octanoyl-ACP (n-C8:0ACP) => acyl carrier protein + octanoate (protein bound)  (cytoplasm)
   Genes: lipB [b0630]

195. Malonyl-CoA methyltransferase
   S-Adenosyl-L-methionine + Malonyl-CoA => S-Adenosyl-L-homocysteine + malonyl-CoA methyl ester  (cytoplasm)
   Genes: bioC [b0777]

196. 3-Oxo-glutaryl-[ACP] methyl ester synthase
   H+ + Malonyl-[acyl-carrier protein] + malonyl-CoA methyl ester => CO2 + CoA + 3-Oxo-glutaryl-[acyl-carrier protein] methyl ester  (cytoplasm)
   Genes: fabH [b1091]

197. 3-Oxo-glutaryl-[ACP] methyl ester reductase
   H+ + NADPH + 3-Oxo-glutaryl-[acyl-carrier protein] methyl ester => 3-Hydroxyglutaryl-[acyl-carrier protein] methyl ester + NADP+  (cytoplasm)
   Genes: fabG [b1093]

198. 3-Oxo-glutaryl-[ACP] methyl ester dehydratase, EC 4.2.1.59
   3-Hydroxyglutaryl-[acyl-carrier protein] methyl ester => Enoylglutaryl-[acyl-carrier protein] methyl ester + H2O  (cytoplasm)
   Genes: fabZ [b0180]

199. Enoylglutaryl-[ACP] methyl ester reductase, EC 1.3.1.10
   Enoylglutaryl-[acyl-carrier protein] methyl ester + H+ + NADPH => Glutaryl-[acyl-carrier protein] methyl ester + NADP+  (cytoplasm)
   Genes: fabI [b1288]

200. 3-Oxo-pimeloyl-[ACP] methyl ester synthase
   Glutaryl-[acyl-carrier protein] methyl ester + H+ + Malonyl-[acyl-carrier protein] => acyl carrier protein + CO2 + 3-Oxo-pimeloyl-[acyl-carrier protein] methyl ester  (cytoplasm)
   Genes: fabB [b2323]

201. 3-Oxo-pimeloyl-[ACP] methyl ester reductase
   H+ + NADPH + 3-Oxo-pimeloyl-[acyl-carrier protein] methyl ester => 3-Hydroxypimeloyl-[acyl-carrier protein] methyl ester + NADP+  (cytoplasm)
   Genes: fabG [b1093]

202. 3-Oxo-pimeloyl-[ACP] methyl ester dehydratase, EC 4.2.1.59
   3-Hydroxypimeloyl-[acyl-carrier protein] methyl ester => Enoylpimeloyl-[acyl-carrier protein] methyl ester + H2O  (cytoplasm)
   Genes: fabZ [b0180]

203. Enoylpimeloyl-[ACP] methyl ester reductase, EC 1.3.1.10
   Enoylpimeloyl-[acyl-carrier protein] methyl ester + H+ + NADPH => NADP+ + Pimeloyl-[acyl-carrier protein] methyl ester  (cytoplasm)
   Genes: fabI [b1288]

204. Pimeloyl-[ACP] methyl ester esterase, EC 3.1.1.85
   H2O + Pimeloyl-[acyl-carrier protein] methyl ester => Methanol + Pimeloyl-[acyl-carrier protein]  (cytoplasm)
   Genes: bioH [b3412]

205. 3-methyl-2-oxobutanoate hydroxymethyltransferase, EC 2.1.2.11
   3-Methyl-2-oxobutanoate + H2O + 5,10-Methylenetetrahydrofolate => 2-Dehydropantoate + 5,6,7,8-Tetrahydrofolate  (cytoplasm)
   Genes: panB [b0134]

206. 2-dehydropantoate 2-reductase, EC 1.1.1.169
   2-Dehydropantoate + H+ + NADPH => NADP+ + (R)-Pantoate  (cytoplasm)
   Genes: panE [b0425] or ilvC [b3774]

207. NAD diphosphatase, EC 3.6.1.22, 3.6.1.9
   H2O + NAD+ => AMP + 2 H+ + NMN  (cytoplasm)
   Genes: nudC [b3996] or ligA [b2411]

208. nicotinamide-nucleotide adenylyltransferase, EC 2.7.7.1, 2.7.7.18
   ATP + H+ + NMN => NAD+ + Diphosphate  (cytoplasm)
   Genes: nadR [b4390] or nadD [b0639]

209. nicotinamide-nucleotide amidase, EC 3.5.1.42
   H2O + NMN => Ammonium + Nicotinate D-ribonucleotide  (cytoplasm)

210. NMN nucleosidase, EC 3.2.2.14
   H2O + NMN => H+ + Nicotinamide + alpha-D-Ribose 5-phosphate  (cytoplasm)

211. nicotinamidase, EC 3.5.1.19
   H2O + Nicotinamide => Nicotinate + Ammonium  (cytoplasm)
   Genes: pncA [b1768]

212. NAD kinase, EC 2.7.1.23
   ATP + NAD+ => ADP + H+ + NADP+  (cytoplasm)
   Genes: nadK [b2615]

213. NAD nucleosidase, EC 3.2.2.5, 3.2.2.6, 3.5.1.-
   H2O + NAD+ => ADPribose + H+ + Nicotinamide  (cytoplasm)

214. NADP phosphatase, EC 3.1.3.-, 3.1.3.1, 3.1.3.2
   H2O + NADP+ => NAD+ + Phosphate  (cytoplasm)

215. NAD synthase (nh3), EC 6.3.1.5, 6.3.5.1
   ATP + Deamino-NAD+ + Ammonium => AMP + H+ + NAD+ + Diphosphate  (cytoplasm)
   Genes: nadE [b1740]

216. Octanoate non-lipoylated apo domain ligase
   ATP + H+ + octanoate (n-C8:0) => AMP + octanoate (protein bound) + Diphosphate  (cytoplasm)
   Genes: lplA [b4386]

217. thiamine kinase, EC 2.7.1.89
   ATP + Thiamin => ADP + H+ + Thiamin monophosphate  (cytoplasm)
   Genes: thiK [b1106]

218. tyrosine lyase, EC 4.1.99.19
   S-Adenosyl-L-methionine + NADPH + L-Tyrosine => p-Cresol + 5'-Deoxyadenosine + dehydroglycine + H+ + L-Methionine + NADP+  (cytoplasm)
   Genes: thiG [b3991]